One subsystem of filtered-Reactions.tbl (DriesClose/Validation-PaRMMoSaHN), a genome-scale metabolic model of an organism or community that the file does not name: 24 reactions and 2 genes.

1. Succinyl-CoA:acetyl-CoA C-acyltransferase, EC 2.3.1.9, 2.3.1.16
   CoA + 3-Oxoadipyl-CoA -> Acetyl-CoA + Succinyl-CoA  (cytosol)
   Genes: OCPOBL_18985

2. acetyl-CoA:propanoyl-CoA 2-C-acetyltransferase, EC 2.3.1.9, 2.3.1.16
   Acetyl-CoA + Propionyl-CoA <-> CoA + 2-Methylacetoacetyl-CoA  (cytosol)
   Genes: OCPOBL_18985

3. butanoyl-CoA:acetyl-CoA C-butanoyltransferase, EC 2.3.1.9, 2.3.1.16
   Acetyl-CoA + Butyryl-CoA <-> CoA + 3-Oxohexanoyl-CoA  (cytosol)
   Genes: OCPOBL_18985

4. Octanoyl-CoA:acetyl-CoA C-acyltransferase, EC 2.3.1.9, 2.3.1.16
   Acetyl-CoA + Octanoyl-CoA <-> CoA + 3-Oxodecanoyl-CoA  (cytosol)
   Genes: OCPOBL_18985

5. myristoyl-CoA:acetylCoA C-myristoyltransferase, EC 2.3.1.9, 2.3.1.16
   Acetyl-CoA + Myristoyl-CoA <-> CoA + 3-Oxopalmitoyl-CoA  (cytosol)
   Genes: OCPOBL_18985

6. Decanoyl-CoA:acetyl-CoA C-acyltransferase, EC 2.3.1.9, 2.3.1.16
   Acetyl-CoA + Decanoyl-CoA <-> CoA + 3-Oxododecanoyl-CoA  (cytosol)
   Genes: OCPOBL_18985

7. Hexanoyl-CoA:acetyl-CoA C-acyltransferase, EC 2.3.1.9, 2.3.1.16
   Acetyl-CoA + Hexanoyl-CoA <-> CoA + 3-Oxooctanoyl-CoA  (cytosol)
   Genes: OCPOBL_18985

8. rxn03796, EC 2.3.1.9, 2.3.1.16
   CoA + Benzoyl acetyl-CoA <-> H+ + Acetyl-CoA + Benzoyl-CoA  (cytosol)
   Genes: OCPOBL_18985

9. Acyl-CoA:acetyl-CoA C-acyltransferase, EC 2.3.1.9, 2.3.1.16
   Acetyl-CoA + Acyl-CoA <-> CoA + 3-Oxoacyl-CoA  (cytosol)
   Genes: OCPOBL_18985

10. Lauroyl-CoA:acetyl-CoA C-acyltransferase, EC 2.3.1.9, 2.3.1.16
   Acetyl-CoA + Lauroyl-CoA <-> CoA + 3-Oxotetradecanoyl-CoA  (cytosol)
   Genes: OCPOBL_18985

11. rxn07681, EC 2.3.1.9, 2.3.1.16
   Acetyl-CoA + OPC6-CoA <-> CoA + 3-Oxo-OPC8-CoA  (cytosol)
   Genes: OCPOBL_18985

12. rxn07685, EC 2.3.1.9, 2.3.1.16
   Acetyl-CoA + OPC4-CoA <-> CoA + 3-Oxo-OPC6-CoA  (cytosol)
   Genes: OCPOBL_18985

13. rxn07689, EC 2.3.1.9, 2.3.1.16
   Acetyl-CoA + (+)-7-Isojasmonic acid CoA <-> CoA + 3-Oxo-OPC4-CoA  (cytosol)
   Genes: OCPOBL_18985

14. rxn07727, EC 2.3.1.9, 2.3.1.16
   Acetyl-CoA + (4Z,7Z,10Z,13Z,16Z,19Z)-Docosahexaenoyl-CoA <-> CoA + (6Z,9Z,12Z,15Z,18Z,21Z)-3-Oxotetracosahexa-6,9,12,15,18,21-enoyl-CoA  (cytosol)
   Genes: OCPOBL_18985

15. rxn07743, EC 2.3.1.9, 2.3.1.16
   Acetyl-CoA + (4Z,7Z,10Z,13Z,16Z)-Docosapentaenoyl-CoA <-> CoA + (6Z,9Z,12Z,15Z,18Z)-3-Oxotetracosapenta-6,9,12,15,18-enoyl-CoA  (cytosol)
   Genes: OCPOBL_18985

16. 7-methyl-3-oxo-6-octenoyl-CoA:acetyl-CoA C-acyltransferase, EC 2.3.1.9, 2.3.1.16
   CoA + 7-Methyl-3-oxo-6-octenoyl-CoA <-> Acetyl-CoA + 5-Methylhex-4-enoyl-CoA  (cytosol)
   Genes: OCPOBL_18985

17. 3-methylcrotonyl-CoA:acetyl-CoA C-acyltransferase, EC 2.3.1.9, 2.3.1.16
   CoA + 5-Methyl-3-oxo-4-hexenoyl-CoA <-> H+ + Acetyl-CoA + Dimethylacryloyl-CoA  (cytosol)
   Genes: OCPOBL_18985

18. acetyl-CoA C-acyltransferase, putative / 3-ketoacyl-CoA thiolase, putative, EC 2.3.1.9, 2.3.1.16
   CoA + 3alpha,7alpha-Dihydroxy-5beta-24-oxocholestanoyl-CoA -> Propionyl-CoA + Chenodeoxyglycocholoyl-CoA  (cytosol)
   Genes: OCPOBL_18985

19. 3-ketoacyl-CoA thiolase, EC 2.3.1.9, 2.3.1.16
   CoA + 3-Oxostearoyl-CoA -> H+ + Acetyl-CoA + Palmitoyl-CoA  (cytosol)
   Genes: OCPOBL_18985

20. acyl-CoA oxidase (hexadecanoyl-CoA), peroxisomal, EC 1.3.3.6
   O2 + Palmitoyl-CoA -> H2O2 + (2E)-Hexadecenoyl-CoA  (cytosol)
   Genes: OCPOBL_03355

21. acyl-CoA oxidase (octadecanoyl-CoA), peroxisomal, EC 1.3.3.6
   H+ + O2 + strcoa -> H2O2 + (2E)-Octadecenoyl-CoA  (cytosol)
   Genes: OCPOBL_03355

22. acyl-CoA oxidase, EC 1.3.3.6
   O2 + Myristoyl-CoA -> H2O2 + (2E)-Tetradecenoyl-CoA  (cytosol)
   Genes: OCPOBL_03355

23. acyl-CoA oxidase (dodecanoyl-CoA), peroxisomal, EC 1.3.3.6
   O2 + Lauroyl-CoA -> H2O2 + (2E)-Dodecenoyl-CoA  (cytosol)
   Genes: OCPOBL_03355

24. acyl-CoA oxidase (decanoyl-CoA), peroxisomal, EC 1.3.3.6
   O2 + Decanoyl-CoA -> H2O2 + (2E)-Decenoyl-CoA  (cytosol)
   Genes: OCPOBL_03355

Subsystem: (4Z,7Z,10Z,13Z,16Z)-docosapentaenoate biosynthesis (6-desaturase)